AGORA2 Blautia torques ERR1022304: Histidine metabolism
Organism: Blautia torques ERR1022304
10 reactions and 10 genes.

1. ATP phosphoribosyltransferase (ATPPRT), EC 2.4.2.17
   ATP + 5-Phospho-alpha-D-ribose 1-diphosphate -> Diphosphate + 1-(5-Phosphoribosyl)-ATP  (cytosol)
   Genes: ERR1022304.contigs.RAST.CDS.2770 or (ERR1022304.contigs.RAST.CDS.2769 and unknown gene)

2. phosphoribosyl-ATP pyrophosphatase (PRATPP), EC 3.6.1.31
   H2O + 1-(5-Phosphoribosyl)-ATP -> H+ + Diphosphate + 1-(5-Phosphoribosyl)-AMP  (cytosol)
   Genes: ERR1022304.contigs.RAST.CDS.2773 and ERR1022304.contigs.RAST.CDS.2773

3. phosphoribosyl-AMP cyclohydrolase (PRAMPC), EC 3.5.4.19
   H2O + 1-(5-Phosphoribosyl)-AMP -> 1-(5-Phosphoribosyl)-5-[(5-phosphoribosylamino)methylideneamino]imidazole-4-carboxamide  (cytosol)
   Genes: ERR1022304.contigs.RAST.CDS.2773 and ERR1022304.contigs.RAST.CDS.2773

4. 1-(5-phosphoribosyl)-5-[(5-phosphoribosylamino)methylideneamino)imidazole-4-carboxamide isomerase (PRMICI), EC 5.3.1.16
   1-(5-Phosphoribosyl)-5-[(5-phosphoribosylamino)methylideneamino]imidazole-4-carboxamide <-> 5-[(5-phospho-1-deoxyribulos-1-ylamino)methylideneamino]-1-(5-phosphoribosyl)imidazole-4-carboxamide  (cytosol)
   Genes: ERR1022304.contigs.RAST.CDS.254 or ERR1022304.contigs.RAST.CDS.2773

5. Imidazole-glycerol-3-phosphate synthase (IG3PS), EC 2.4.2.-
   L-glutamine + 5-[(5-phospho-1-deoxyribulos-1-ylamino)methylideneamino]-1-(5-phosphoribosyl)imidazole-4-carboxamide -> 5-Amino-1-(5-Phospho-D-ribosyl)imidazole-4-carboxamide + D-erythro-1-(Imidazol-4-yl)glycerol 3-phosphate + L-glutamate + H+  (cytosol)
   Genes: ERR1022304.contigs.RAST.CDS.1142 and ERR1022304.contigs.RAST.CDS.1143

6. imidazoleglycerol-phosphate dehydratase (IGPDH), EC 4.2.1.19
   D-erythro-1-(Imidazol-4-yl)glycerol 3-phosphate -> H2O + 3-(Imidazol-4-yl)-2-oxopropyl phosphate  (cytosol)
   Genes: ERR1022304.contigs.RAST.CDS.2772

7. Histidinol-phosphate aminotransferase (EC 2.6.1.9) (HSTPTr)
   2-Oxoglutarate + L-Histidinol phosphate <-> L-glutamate + 3-(Imidazol-4-yl)-2-oxopropyl phosphate  (cytosol)
   Genes: unknown gene and ERR1022304.contigs.RAST.CDS.2163

8. histidinol-phosphatase (HISTP), EC 3.1.3.15
   H2O + L-Histidinol phosphate -> L-Histidinol + phosphate  (cytosol)
   Genes: ERR1022304.contigs.RAST.CDS.845

9. L-histidinol:NAD+ oxidoreductase (HISTDOX)
   L-Histidinol + NAD+ <-> H+ + L-Histidinal + NADH  (cytosol)
   Genes: ERR1022304.contigs.RAST.CDS.2771

10. L-histidinal:NAD+ oxidoreductase (HISTLOX)
   H2O + L-Histidinal + NAD+ -> 2 H+ + L-histidine + NADH  (cytosol)
   Genes: ERR1022304.contigs.RAST.CDS.2771